One subsystem of Path2Models BMID000000141502, a genome-scale metabolic model of Escherichia coli O139:H28 (strain E24377A / ETEC): 16 reactions and 26 genes.
The model assigns no subsystems; reactions are grouped by the KEGG pathway of their KEGG reaction, so a group may be only a fragment of its pathway. Arrows are two-way because the pipeline did not curate directions.

- ATP + L-aspartate(1-) <=> 4-phosphonato-L-aspartic acid(2-) + ADP in the intracellular. ATP:L-aspartate 4-phosphotransferase (EC 2.7.2.4), encoded by EcE24377A_0001 or EcE24377A_4480 or EcE24377A_4572 or MetaCyc_GH7P_4554_MONOMER.
- H(+) + 4-phosphonato-L-aspartic acid(2-) + NADPH <=> L-aspartate 4-semialdehyde + NADP(+) + phosphate in the intracellular. L-Aspartate-4-semialdehyde:NADP+ oxidoreductase (phosphorylating) (EC 1.2.1.11), encoded by EcE24377A_3912 or MetaCyc_GH7P_3891_MONOMER.
- H(+) + NADH(2-) + L-aspartate 4-semialdehyde <=> L-homoserine zwitterion + NAD(+) in the intracellular. L-Homoserine:NAD+ oxidoreductase (EC 1.1.1.3), encoded by EcE24377A_0001 or EcE24377A_4480.
- H(+) + L-aspartate 4-semialdehyde + NADPH <=> L-homoserine zwitterion + NADP(+) in the intracellular. L-homoserine:NADP+ oxidoreductase (EC 1.1.1.3), encoded by EcE24377A_0001 or EcE24377A_4480 or MetaCyc_GH7P_1_MONOMER or MetaCyc_GH7P_4459_MONOMER.
- H(+) + NADPH + (S)-2,3-dihydrodipicolinate <=> (S)-2,3,4,5-tetrahydrodipicolinate(2-) + NADP(+) in the intracellular. 2,3,4,5-Tetrahydrodipicolinate:NADP+ oxidoreductase (EC 1.3.1.26), encoded by EcE24377A_0031.
- H(+) + NADH(2-) + (S)-2,3-dihydrodipicolinate <=> (S)-2,3,4,5-tetrahydrodipicolinate(2-) + NAD(+) in the intracellular. 2,3,4,5-Tetrahydrodipicolinate:NAD+ oxidoreductase (EC 1.3.1.26), encoded by EcE24377A_0031.
- H2O + (S)-2,3,4,5-tetrahydrodipicolinate(2-) + succinyl-CoA(5-) <=> CoA + L-2-succinylamino-6-oxoheptanedioate(3-) in the intracellular. Succinyl-CoA:2,3,4,5-tetrahydropyridine-2,6-dicarboxylate N-succinyltransferase (EC 2.3.1.117), encoded by EcE24377A_0169.
- L-2-succinylamino-6-oxoheptanedioate(3-) + L-glutamate <=> N-(3-carboxylatopropionyl)-LL-2,6-diaminopimelate(2-) + 2-oxoglutarate in the intracellular. N-Succinyl-L-2,6-diaminoheptanedioate:2-oxoglutarate amino-transferase (EC 2.6.1.17), encoded by EcE24377A_3829 or MetaCyc_GH7P_3809_MONOMER.
- succinate(2-) + (2S,6S)-2,6-diaminopimelic acid dizwitterion <=> N-(3-carboxylatopropionyl)-LL-2,6-diaminopimelate(2-) + H2O in the intracellular. N-Succinyl-LL-2,6-diaminoheptanedioate amidohydrolase (EC 3.5.1.18), encoded by EcE24377A_2751 or MetaCyc_GH7P_2732_MONOMER.
- H(+) + H2O + (S)-2,3,4,5-tetrahydrodipicolinate(2-) <=> (S)-2-amino-6-oxopimelate in the intracellular. R04336 (EC 3.5.99.-), no gene assigned.
- pyruvate + L-aspartate 4-semialdehyde <=> H(+) + H2O + (4S)-4-hydroxy-2,3,4,5-tetrahydro-(2S)-dipicolinate in the intracellular. L-aspartate-4-semialdehyde hydro-lyase [adding pyruvate and cyclizing; (2S,4S)-4-hydroxy-2,3,4,5-tetrahydrodipicolinate-forming] (EC 4.3.3.-, 4.3.3.7), encoded by EcE24377A_2760 or MetaCyc_GH7P_2741_MONOMER.
- H(+) + UDP-N-acetylmuramoyl-L-alanyl-D-glutamyl-6-carboxy-L-lysyl-D-alanyl-D-alanine + ADP + phosphate <=> UDP-N-acetylmuramoyl-L-alanyl-D-gamma-glutamyl-meso-2,6-diaminoheptanedioate(4-) + ATP + D-alanyl-D-alanine in the intracellular. UDP-N-acetylmuramoyl-L-alanyl-D-glutamyl-meso-2,6-diaminoheptanedioate:D-alanyl-D-alanine ligase(ADP-forming) (EC 6.3.2.10, 6.3.2.15), encoded by EcE24377A_0088 or MetaCyc_GH7P_88_MONOMER.
- H(+) + UDP-N-acetylmuramoyl-L-alanyl-D-gamma-glutamyl-meso-2,6-diaminoheptanedioate(4-) + ADP + phosphate <=> ATP + meso-2,6-diaminopimelic acid dizwitterion + UDP-N-acetylmuramoyl-L-alanyl-D-glutamate(4-) in the intracellular. UDP-N-acetylmuramoyl-L-alanyl-D-glutamate:(L)-meso-2,6-diaminoheptanedioate gamma-ligase (ADP-forming) (EC 6.3.2.13), encoded by EcE24377A_0087 or MetaCyc_GH7P_87_MONOMER.
- (2S,6S)-2,6-diaminopimelic acid dizwitterion <=> meso-2,6-diaminopimelic acid dizwitterion in the intracellular. LL-2,6-Diaminoheptanedioate 2-epimerase (EC 5.1.1.7), encoded by EcE24377A_4328 or MetaCyc_GH7P_4306_MONOMER.
- H(+) + meso-2,6-diaminopimelic acid dizwitterion <=> CO(2) + L-lysinium(1+) in the intracellular. meso-2,6-diaminoheptanedioate carboxy-lyase (L-lysine-forming) (EC 4.1.1.20), encoded by EcE24377A_3158 or MetaCyc_GH7P_3141_MONOMER.
- H2O + but-1-ene-1,2,4-tricarboxylate <=> (2R)-homocitrate in the intracellular. 2-Hydroxybutane-1,2,4-tricarboxylate hydro-lyase (EC 4.2.1.114, 4.2.1.36, 4.2.1.79), encoded by EcE24377A_0798 or EcE24377A_1478.

Subsystem: Lysine biosynthesis